One subsystem of KBase model GCF_000317105.1, a genome-scale metabolic model of Oxynema acuminatum PCC 6304: 11 reactions and 9 genes.
The model file names no subsystems; reactions are grouped by the subsystem or pathway that their identifiers have in BiGG, VMH, KEGG or MetaCyc, so a group may be only a fragment of its pathway.

1. CoA:apo-[acyl-carrier-protein] pantetheinephosphotransferase, EC 2.7.8.-, 2.7.8.7
   CoA + apo-ACP <=> Adenosine 3-5-bisphosphate + ACP  (cytosol)
   Genes: OSCIL6304_RS05235

2. ATP:pantothenate 4'-phosphotransferase, EC 2.7.1.33
   ATP + PAN <=> ADP + H+ + 4-phosphopantothenate  (cytosol)
   Genes: OSCIL6304_RS27550

3. (R)-4'-Phosphopantothenate:L-cysteine ligase, EC 6.3.2.5
   CTP + L-Cysteine + 4-phosphopantothenate => PPi + CMP + 2 H+ + (R)-4'-Phosphopantothenoyl-L-cysteine  (cytosol)
   Genes: OSCIL6304_RS03625

4. N-[(R)-4'-Phosphopantothenoyl]-L-cysteine carboxy-lyase, EC 4.1.1.36
   H+ + (R)-4'-Phosphopantothenoyl-L-cysteine => CO2 + Phosphopantetheine  (cytosol)
   Genes: OSCIL6304_RS03625

5. ATP:pantetheine-4'-phosphate adenylyltransferase, EC 2.7.7.3
   ATP + Phosphopantetheine <=> PPi + Dephospho-CoA  (cytosol)
   Genes: OSCIL6304_RS21940

6. ATP:dephospho-CoA 3'-phosphotransferase, EC 2.7.1.24
   ATP + Dephospho-CoA => ADP + CoA + H+  (cytosol)
   Genes: OSCIL6304_RS18185

7. (R)-4'-Phosphopantothenate:L-cysteine ligase, EC 6.3.2.5, 6.3.2.51
   ATP + L-Cysteine + 4-phosphopantothenate => PPi + AMP + 2 H+ + (R)-4'-Phosphopantothenoyl-L-cysteine  (cytosol)
   Genes: OSCIL6304_RS03625

8. (R)-Pantoate:NADP+ 2-oxidoreductase, EC 1.1.1.169
   NADP + Pantoate <=> NADPH + H+ + 2-Dehydropantoate  (cytosol)
   Genes: OSCIL6304_RS25075 or OSCIL6304_RS25695

9. 5,10-Methylenetetrahydrofolate:3-methyl-2-oxobutanoate hydroxymethyltransferase, EC 2.1.2.11
   H2O + 3-Methyl-2-oxobutanoate + 5-10-Methylenetetrahydrofolate <=> Tetrahydrofolate + 2-Dehydropantoate  (cytosol)
   Genes: OSCIL6304_RS07905

10. 2,3-Dihydroxy-3-methylbutanoate:NADP+ oxidoreductase (isomerizing), EC 1.1.1.86
   NADPH + H+ + ALCTT <=> NADP + 2,3-Dihydroxy-isovalerate  (cytosol)
   Genes: OSCIL6304_RS25075

11. 2,3-Dihydroxy-3-methylbutanoate hydro-lyase, EC 4.2.1.9
   2,3-Dihydroxy-isovalerate => H2O + 3-Methyl-2-oxobutanoate  (cytosol)
   Genes: OSCIL6304_RS03705

Subsystem: Pantothenate and CoA biosynthesis